Pseudomonas_putida_GB-1_SEED_model (yw595/SEED): Coenzyme B12 biosynthesis
Organism: Pseudomonas putida
27 reactions and 17 genes.

1. precorrin-6Y:NADP+ oxidoreductase (rxn03492), EC 1.3.1.54
   NADP + Precorrin 6B <=> NADPH + H+ + Precorrin 6A  (cytosol)
   Genes: peg.4856

2. Precorrin 5 <=> Precorrin 6X (rxn03534), EC 2.1.1.152
   H2O + S-Adenosyl-L-methionine + Precorrin 5 <=> S-Adenosyl-homocysteine + Acetate + 2 H+ + Precorrin 6A  (cytosol)
   Genes: peg.2125

3. rxn07588, EC 2.1.1.-, 2.1.1.132
   S-Adenosyl-L-methionine + Cobalt-precorrin 6B <=> S-Adenosyl-homocysteine + H+ + Cobalt-precorrin 7  (cytosol)
   Genes: peg.4854

4. cobalt-precorrin-4 methyltransferase (rxn04048), EC 2.1.1.133
   S-Adenosyl-L-methionine + Cobalt-precorrin 4 <=> S-Adenosyl-homocysteine + Cobalt-precorrin 5  (cytosol)
   Genes: peg.2513

5. S-Adenosyl-L-methionine:precorrin-4 C20-methyltransferase (rxn02775), EC 2.1.1.130
   S-Adenosyl-L-methionine + H+ + Precorrin 2 <=> S-Adenosyl-homocysteine + Precorrin 3A  (cytosol)
   Genes: peg.4851

6. rxn07589, EC 2.1.1.196
   S-Adenosyl-L-methionine + Cobalt-precorrin 7 <=> CO2 + S-Adenosyl-homocysteine + Cobalt-precorrin 8  (cytosol)
   Genes: peg.4854

7. S-adenosyl-L-methionine:cobalt-factor-II C20-methyltransferase (rxn04046), EC 2.1.1.151
   S-Adenosyl-L-methionine + Cobalt-precorrin 2 <=> S-Adenosyl-homocysteine + H+ + Cobalt-precorrin 3  (cytosol)
   Genes: peg.4851

8. S-Adenosyl-L-methionine:precorrin-3B C17-methyltransferase (rxn03513), EC 2.1.1.131
   S-Adenosyl-L-methionine + Precorrin 3B <=> S-Adenosyl-homocysteine + 2 H+ + Precorrin 4  (cytosol)
   Genes: peg.4850

9. rxn07587, EC 2.1.1.195
   S-Adenosyl-L-methionine + Cobalt-precorrin 5B <=> S-Adenosyl-homocysteine + H+ + Cobalt-precorrin 6  (cytosol)
   Genes: peg.4855

10. S-Adenosyl-L-methionine:1-precorrin-6Y C5,15-methyltransferase (rxn03491), EC 2.1.1.132
   2 S-Adenosyl-L-methionine + Precorrin 6B <=> CO2 + 2 S-Adenosyl-homocysteine + 2 H+ + Precorrin 8  (cytosol)
   Genes: peg.4854

11. S-adenosyl-L-methionine:precorrin-4 C11 methyltransferase (rxn03514), EC 2.1.1.133
   S-Adenosyl-L-methionine + Precorrin 4 <=> S-Adenosyl-homocysteine + H+ + Precorrin 5  (cytosol)
   Genes: peg.2513

12. precorrin-3B C17-methyltransferase (rxn04047), EC 2.1.1.131
   S-Adenosyl-L-methionine + Cobalt-precorrin 3 <=> S-Adenosyl-homocysteine + H+ + Cobalt-precorrin 4  (cytosol)
   Genes: peg.4850

13. Precorrin 8X 11,12-methylmutase (rxn03512), EC 5.4.1.2
   H+ + Precorrin 8 <=> Hydrogenobyrinate  (cytosol)
   Genes: peg.4852

14. Hydrogenobyrinate  <=> Hydrogenobyrinate a,c diamide (rxn11544)
   H2O + 2 ATP + 2 L-Glutamine + Hydrogenobyrinate <=> 2 ADP + PPi + 2 L-Glutamate + Hydrogenobyrinate diamide  (cytosol)
   Genes: peg.1263

15. rxn06979, EC 6.3.1.-
   2 H2O + 2 ATP + 2 L-Glutamine + Cobyrinate <=> 2 ADP + 2 Phosphate + 2 L-Glutamate + 2 H+ + Cob(II)yrinate diamide  (cytosol)
   Genes: peg.1263

16. cob(II)yrinic acid-a,c-diamide:FMN oxidoreductase (rxn11650), EC 1.16.8.1
   FMNH2 + 2 Cob(II)yrinate diamide <=> FMN + 2 H+ + 2 Cob(I)yrinate diamide  (cytosol)
   Genes: peg.1264

17. precorrin-6A reductase (rxn04050), EC 1.3.1.54
   NADPH + H+ + Cobalt-precorrin 6 <=> NADP + Cobalt-precorrin 6B  (cytosol)
   Genes: peg.4856

18. precorrin-8X methylmutase (rxn04052), EC 5.4.1.2
   Cobalt-precorrin 8 <=> Cobyrinate  (cytosol)
   Genes: peg.4852

19. Precorrin 3A + Oxygen <=> Precorrin 3B (rxn11545)
   0.5 O2 + Precorrin 3A <=> Precorrin 3B  (cytosol)
   Genes: peg.4853

20. rxn07586, EC 3.7.1.12
   H2O + Cobalt-precorrin 5 <=> H+ + Acetaldehyde + Cobalt-precorrin 5B  (cytosol)
   Genes: peg.4850

21. adenosylcobyric acid:(R)-1-aminopropan-2-ol ligase (ADP-forming) (rxn05054), EC 6.3.1.10
   ATP + 1-Aminopropan-2-ol + Adenosylcobyric acid <=> ADP + Phosphate + H+ + Adenosyl cobinamide  (cytosol)
   Genes: peg.1265

22. Adenosyl cobinamide kinase (rxn03536), EC 2.7.1.156
   ATP + Adenosyl cobinamide <=> ADP + H+ + Adenosyl cobinamide phosphate  (cytosol)
   Genes: peg.1268

23. adenosylcobyric acid:(R)-1-aminopropan-2-yl phosphate ligase (rxn04384), EC 6.3.1.10
   ATP + (R)-1-Aminopropan-2-yl phosphate + Adenosylcobyric acid <=> ADP + Phosphate + 2 H+ + Adenosyl cobinamide phosphate  (cytosol)
   Genes: peg.1265

24. rxn04413, EC 2.7.1.156
   GTP + Adenosyl cobinamide <=> GDP + H+ + Adenosyl cobinamide phosphate  (cytosol)
   Genes: peg.1268

25. ATP:cobinamide Cobeta-adenosyltransferase (rxn05029), EC 2.5.1.17
   ATP + Cobinamide <=> Triphosphate + Adenosyl cobinamide  (cytosol)
   Genes: (peg.1262) or (peg.4470)

26. cob(I)alamin adenosyltransferase (rxn08194), EC 2.5.1.17
   ATP + Cbl <=> Calomide + Triphosphate  (cytosol)
   Genes: (peg.1262) or (peg.4470)

27. S-Adenosyl-L-methionine:uroporphyrin-III C-methyltransferase (rxn02774), EC 1.3.1.76
   NAD + Precorrin 2 <=> NADH + H+ + Sirohydrochlorin  (cytosol)
   Genes: (peg.1590) or (peg.3579)

Genes: peg.4856, peg.1268, peg.4850, peg.1265, peg.4853, peg.1263, peg.4854, peg.2513, peg.4851, peg.4852, peg.2125, peg.1262, peg.4470, peg.4855, peg.1264, peg.1590, peg.3579